# Biosynthesis of cofactors - Desulfoscipio sp. L
KEGG pathway desl01240
Organism: Desulfoscipio sp. L (Prokaryotes > Bacteria > Clostridia > Desulfoscipio)
Genes are placed on KEGG's reference pathway by orthology. The organism may not use every step.
Only part of this genome's gene assignments is listed here.
Class: Pathway map

Reactions:
- Cobalt-sirohydrochlorin => Cobalt-factor III. Cobalt-sirohydrochlorin + S-Adenosyl-L-methionine <=> Cobalt-factor III + S-Adenosyl-L-homocysteine (R05808, EC 2.1.1.151). Catalysed by precorrin-2/cobalt-factor-2 C20-methyltransferase: cobI (ABDB91_07765).
- Cobalt-precorrin 5B => Cobalt-precorrin 6. Cobalt-precorrin 5B + S-Adenosyl-L-methionine <=> Cobalt-precorrin 6 + S-Adenosyl-L-homocysteine (R07773, EC 2.1.1.195). Catalysed by cobalt-precorrin-5B (C1)-methyltransferase: cbiD (ABDB91_07780).
- Precorrin 2 => Precorrin 3A. S-Adenosyl-L-methionine + Precorrin 2 <=> S-Adenosyl-L-homocysteine + Precorrin 3A + H+ (R03948, EC 2.1.1.130). Catalysed by precorrin-2/cobalt-factor-2 C20-methyltransferase: cobI.
- L-Glutamate => L-Glutamyl-tRNA(Glu). tRNA(Glu) + L-Glutamate + ATP <=> L-Glutamyl-tRNA(Glu) + Diphosphate + AMP (R05578, EC 6.1.1.24). Catalysed by nondiscriminating glutamyl-tRNA synthetase: gltX (ABDB91_01785).
- L-Glutamyl-tRNA(Glu) => (S)-4-Amino-5-oxopentanoate. L-Glutamyl-tRNA(Glu) + NADPH + H+ <=> (S)-4-Amino-5-oxopentanoate + tRNA(Glu) + NADP+ (R04109, EC 1.2.1.70). Catalysed by glutamyl-tRNA reductase: hemA (ABDB91_08010).
- Malonyl-[acp] methyl ester => 3-Ketoglutaryl-[acp] methyl ester. Malonyl-[acp] methyl ester + Malonyl-[acyl-carrier protein] <=> 3-Ketoglutaryl-[acp] methyl ester + CO2 + Acyl-carrier protein (R10115, EC 2.3.1.179). Catalysed by 3-oxoacyl-[acyl-carrier-protein] synthase II: fabF (ABDB91_11670).
- Glutaryl-[acp] methyl ester => 3-Ketopimeloyl-[acp] methyl ester. Glutaryl-[acp] methyl ester + Malonyl-[acyl-carrier protein] <=> 3-Ketopimeloyl-[acp] methyl ester + CO2 + Acyl-carrier protein (R10119, EC 2.3.1.179). Catalysed by 3-oxoacyl-[acyl-carrier-protein] synthase II: fabF.
- 6-(Hydroxymethyl)-7,8-dihydropterin => Dihydropteroate. 6-(Hydroxymethyl)-7,8-dihydropterin + 4-Aminobenzoate <=> Dihydropteroate + H2O (R03066, EC 2.5.1.15). Catalysed by dihydropteroate synthase: folP (ABDB91_00855).
- 6-Hydroxymethyl-7,8-dihydropterin diphosphate => Dihydropteroate. 6-Hydroxymethyl-7,8-dihydropterin diphosphate + 4-Aminobenzoate <=> Diphosphate + Dihydropteroate (R03067, EC 2.5.1.15). Catalysed by dihydropteroate synthase: folP.
- Orotate + 5-Phospho-alpha-D-ribose 1-diphosphate => Orotidine 5'-phosphate. Orotidine 5'-phosphate + Diphosphate <=> Orotate + 5-Phospho-alpha-D-ribose 1-diphosphate (R01870, EC 2.4.2.10). Catalysed by orotate phosphoribosyltransferase: pyrE (ABDB91_03880).
- UMP <=> UDP. ATP + UMP <=> ADP + UDP (R00158, EC 2.7.4.22). Catalysed by uridylate kinase: pyrH (ABDB91_06780).
- D-Ribose 5-phosphate + D-Glyceraldehyde 3-phosphate + L-Glutamine => Pyridoxal phosphate. D-Ribose 5-phosphate + D-Glyceraldehyde 3-phosphate + L-Glutamine <=> Pyridoxal phosphate + L-Glutamate + 3 H2O + Orthophosphate (R10089, EC 4.3.3.6). Catalysed by pyridoxal 5'-phosphate synthase pdxS subunit: pdxS (ABDB91_00060).
- L-Methionine => S-Adenosyl-L-methionine. Orthophosphate + Diphosphate + S-Adenosyl-L-methionine <=> ATP + L-Methionine + H2O (R00177, EC 2.5.1.6). Catalysed by S-adenosylmethionine synthetase: metK (ABDB91_18580).

Other genes on the map:
- folK (ABDB91_00865): 2-amino-4-hydroxy-6-hydroxymethyldihydropteridine diphosphokinase [K00950; EC 2.7.6.3]
